Sulfur metabolism in Pseudomonas fluorescens LMG 5329
Subsystem of AGORA2 Pseudomonas fluorescens LMG 5329, a genome-scale metabolic model of Pseudomonas fluorescens LMG 5329, version 2.01. It holds 9 reactions and 17 genes.
Reactions are grouped by the subsystem they have in other AGORA2 strains.

reaction | equation | compartment | EC | gene rule | PMID
APSRmq: Adenosine phosphosulfate reductase (Menaquinol) | Menaquinol 8 + Phosphoadenosine phosphosulfate -> 2 proton + Menaquinone 8 + adenosine 3,5-bismonophosphate(4-) + Sulfite | cytoplasm | 1.8.4.8 | 1324332.3.3265_12.peg | -
AMPSO3OX: AMP,sulfite:(FAD) oxidoreductase | AMP + Flavin adenine dinucleotide oxidized + 2 proton + Sulfite <-> 5-adenylyl sulfate(2-) + Flavin adenine dinucleotide reduced | cytoplasm | 1.8.99.2 | K814_RS15285 and K814_RS15290 | -
SULRi: sulfite reductase (NADPH2) | 5 proton + 3 Nicotinamide adenine dinucleotide phosphate - reduced + Sulfite -> 3 Water + Hydrogen sulfide + 3 Nicotinamide adenine dinucleotide phosphate | cytoplasm | 1.8.1.2 | 1324332.3.2386_14.peg or 1324332.3.4556_15.peg | -
THSFST: Thiosulfate Sulfurtransferase | hydrogen cyanide + thiosulfate(2-) <-> proton + Sulfite + thiocyanate | cytoplasm | 2.8.1.1 | K814_RS27555 | -
SADT2: Sulfate adenyltransferase | ATP + GTP + Water + sulfate -> 5-adenylyl sulfate(2-) + GDP + hydrogenphosphate + Diphosphate | cytoplasm | 2.7.7.4 | K814_RS19265 and K814_RS19260 | -
TAUDO: Taurine dioxygenase | 2-Oxoglutarate + O2 + Taurine -> Aminoacetaldehyde + Carbon dioxide + proton + Sulfite + Succinate | cytoplasm | 1.14.11.17 | K814_RS25960 or K814_RS29045 | -
TFMO2: FMN-dependent monooxygenase taurine | Reduced FMN + O2 + Taurine -> Aminoacetaldehyde + FMN + Water + proton + Sulfite | cytoplasm | - | K814_RS22030 or K814_RS03680 or K814_RS17830 | -
PAAMOR: AMP,sulfite:thioredoxin-disulfide oxidoreductase(adenosine-5-phosphosulfate-forming) | Water + Phosphoadenosine phosphosulfate + Reduced thioredoxin -> AMP + 2 proton + hydrogenphosphate + Sulfite + Oxidized thioredoxin | cytoplasm | 1.8.4.10 | K814_RS14625 and K814_RS14625 | -
TRDRr: Thioredoxin reductase (EC 1.8.1.9) | proton + Nicotinamide adenine dinucleotide phosphate - reduced + Oxidized thioredoxin <-> Nicotinamide adenine dinucleotide phosphate + Reduced thioredoxin | cytoplasm | 1.8.1.9 | K814_RS16855 or K814_RS29390 or K814_RS16690 | -